Tyrosine metabolism in Flexibacter litoralis (strain ATCC 23117 / DSM 6794 / NBRC 15988 / NCIMB 1366 / Sio-4)
Subsystem of Path2Models BMID000000142774, a genome-scale metabolic model of Flexibacter litoralis (strain ATCC 23117 / DSM 6794 / NBRC 15988 / NCIMB 1366 / Sio-4). It holds 8 reactions and 6 genes.
The model assigns no subsystems; reactions are grouped by the KEGG pathway of their KEGG reaction, so a group may be only a fragment of its pathway. Arrows are two-way because the pipeline did not curate directions.

reaction | equation | compartment | EC | gene rule | PMID
Succinate-semialdehyde:NAD+ oxidoreductase | 2 H(+) + NADH(2-) + succinate(2-) ⇌ 4-oxobutanoate + H2O + NAD(+) | intracellular | 1.2.1.16, 1.2.1.24 | Fleli_3031 | -
Succinate-semialdehyde:NADP+ oxidoreductase | 2 H(+) + succinate(2-) + NADPH ⇌ 4-oxobutanoate + H2O + NADP(+) | intracellular | 1.2.1.16, 1.2.1.79 | Fleli_3031 | -
Homogentisate:oxygen 1,2-oxidoreductase (decyclizing) | H(+) + 4-maleylacetoacetate ⇌ homogentisate + dioxygen | intracellular | 1.13.11.5 | Fleli_2545 | -
4-Hydroxyphenylpyruvate:oxygen oxidoreductase (hydroxylating,decarboxylating) | CO(2) + homogentisate ⇌ 3-(4-hydroxyphenyl)pyruvate + dioxygen | intracellular | 1.13.11.27 | Fleli_2782 | -
L-tyrosine:2-oxoglutarate aminotransferase | 2-oxoglutarate + L-tyrosine zwitterion ⇌ 3-(4-hydroxyphenyl)pyruvate + L-glutamate | intracellular | 2.6.1.1, 2.6.1.5, 2.6.1.57, 2.6.1.9 | Fleli_0832 or Fleli_3882 | -
L-Tyrosine:oxygen oxidoreductase (deaminating) | H(+) + H2O + dioxygen + L-tyrosine zwitterion ⇌ H(+) + NH4(+) + 3-(4-hydroxyphenyl)pyruvate + hydrogen peroxide | intracellular | 1.4.3.2 | Fleli_0832 or Fleli_3882 | -
L-tyrosine:pyruvate aminotransferase | pyruvate + L-tyrosine zwitterion ⇌ 3-(4-hydroxyphenyl)pyruvate + L-alanine zwitterion | intracellular | 2.6.1.58 | Fleli_0832 or Fleli_3882 | -
4-fumarylacetoacetate fumarylhydrolase | H2O + 4-fumarylacetoacetate(2-) ⇌ H(+) + acetoacetate + fumarate(2-) | intracellular | 3.7.1.2 | Fleli_2616 | -